1319.3 (emmamglass/PATHGENN): Pyruvate metabolism
Organism: Streptococcus sp. 'group B'
9 reactions and 17 genes.
The model file names no subsystems; reactions are grouped by the subsystem or pathway that their identifiers have in BiGG, VMH, KEGG or MetaCyc, so a group may be only a fragment of its pathway.
The model names genes by KEGG entries, such as vpn:A21D_03240. These are probably homologs, not this organism's own genes.

reaction | equation | compartment | EC | gene rule | PMID
rxn33079_c: Glyoxalase Ii | (R)-S-Lactoylglutathione + H2O ⇌ GSH + D-Lactate + H+ | cytosol | 3.1.2.6 | vpn:A21D_03240 or ccb:Clocel_2069 or erm:EYR00_07515 or phx:KGNDJEFE_00345 or sag:SAG0522 | -
rxn38132_c: (R)-S-Lactoylglutathione methylglyoxal-lyase (isomerizing) | (R)-S-Lactoylglutathione ⇌ 2-Oxopropanal + GSH | cytosol | 4.4.1.5 | sagt:GBSCOH1_1397 or sagt:GBSCOH1_1340 or aua:M673_00865 or sag:SAG1541 | -
rxn34235_c: D-Lactate Dehydrogenase | NAD + D-Lactate ⇌ NADH + Pyruvate + H+ | cytosol | 1.1.1.28 | sag:SAG0695 | -
rxn01667_c: NTP:pyruvate O2-phosphotransferase | NTP + Pyruvate ⇌ NDP + Phosphoenolpyruvate + H+ | cytosol | 2.7.1.40 | sagi:MSA_10650 | -
rxn32421_c: Phosphoenolpyruvate Carboxylase | H2O + CO2 + Phosphoenolpyruvate ⇌ Phosphate + Oxaloacetate + H+ | cytosol | 4.1.1.31 | sagt:GBSCOH1_0686 | -
rxn34258_c: Pyruvate Formate Lyase | CoA + Pyruvate ⇌ Acetyl-CoA + Formate | cytosol | 2.3.1.54 | sag:SAG1727 or sagt:GBSCOH1_0312 | -
rxn37872_c: 'malic' enzyme | L-Malate + NAD ⇌ NADH + CO2 + Pyruvate | cytosol | 1.1.1.38, 1.1.1.39 | sak:SAK_1878 | -
rxn20655_c: Ppdk | ATP + Phosphate + Pyruvate → PPi + AMP + Phosphoenolpyruvate + 2 H+ | cytosol | 2.7.9.1 | sagt:GBSCOH1_1521 | -
rxn34196_c: Acylphosphatase | Acetylphosphate + H2O → Acetate + Phosphate + H+ | cytosol | 3.6.1.7 | sag:SAG1607 | -

Genes: vpn:A21D_03240, ccb:Clocel_2069, erm:EYR00_07515, phx:KGNDJEFE_00345, sag:SAG0522, sagi:MSA_10650, sag:SAG1607, sag:SAG1727, sagt:GBSCOH1_0312, sak:SAK_1878, sagt:GBSCOH1_1397, sagt:GBSCOH1_1340, aua:M673_00865, sag:SAG1541, sagt:GBSCOH1_1521, sagt:GBSCOH1_0686, sag:SAG0695